One subsystem of Lactobacillus farciminis strain CNCM-I-3699-S (Tjmoutinho/Lactobacillus), a genome-scale metabolic model of Companilactobacillus farciminis: 15 reactions and 21 genes.
The model file names no subsystems; reactions are grouped by the subsystem or pathway that their identifiers have in BiGG, VMH, KEGG or MetaCyc, so a group may be only a fragment of its pathway.

- UDP-glucose ⇌ UDP-galactose in the cytosol. UDPglucose 4-epimerase (EC 5.1.3.2), encoded by 1612_._27_._peg_._1828.
- UTP + D-Galactose 1-phosphate ⇌ PPi + UDP-galactose in the cytosol. UTP:alpha-D-galactose-1-phosphate uridylyltransferase (EC 2.7.7.10), encoded by 1612_._27_._peg_._1383 or 1612_._27_._peg_._2112.
- H2O + Stachyose → Galactose + Melitose in the cytosol. a-galactosidase (stachyose) (EC 3.2.1.22), encoded by 1612_._27_._peg_._1016.
- H2O + Melibiose ⇌ D-Glucose + Galactose in the cytosol. melibiose galactohydrolase (EC 3.2.1.22), encoded by 1612_._27_._peg_._1016.
- ATP + Galactose ⇌ ADP + H+ + D-Galactose 1-phosphate in the cytosol. ATP:D-galactose 1-phosphotransferase (EC 2.7.1.6), encoded by 1612_._27_._peg_._1384.
- H2O + Melitose → Sucrose + Galactose in the cytosol. Raffinose galactohydrolase (EC 3.2.1.22), encoded by 1612_._27_._peg_._1016.
- H2O + Sucrose → D-Glucose + D-Fructose in the cytosol. sucrose glucohydrolase (EC 3.2.1.10, 3.2.1.20, 3.2.1.48), encoded by 1612_._27_._peg_._1849 or 1612_._27_._peg_._720.
- H2O + Lactose-6-phosphate → beta-D-Glucose + 6-Phospho-D-galactose in the cytosol. Lactose 6-phosphate 6-phosphogalactohydrolase (EC 3.2.1.85), encoded by 1612_._27_._peg_._2166 or 1612_._27_._peg_._2167 or 1612_._27_._peg_._2171 or 1612_._27_._peg_._906.
- 6-Phospho-D-galactose ⇌ D-Tagatose 6-phosphate in the cytosol. D-Galactose 6-phosphate ketol-isomerase (EC 5.3.1.26), encoded by (1612_._27_._peg_._808 or 1612_._27_._peg_._925) or (1612_._27_._peg_._809 or 1612_._27_._peg_._924).
- UTP + D-Tagatose 6-phosphate ⇌ UDP + H+ + D-Tagatose 1,6-biphosphate in the cytosol. UTP:D-Tagatose 6-phosphate 1-phosphotransferase (EC 2.7.1.11), encoded by 1612_._27_._peg_._1547.
- CTP + D-Tagatose 6-phosphate ⇌ H+ + CDP + D-Tagatose 1,6-biphosphate in the cytosol. CTP:D-Tagatose 6-phosphate 1-phosphotransferase (EC 2.7.1.11), encoded by 1612_._27_._peg_._1547.
- ATP + D-Tagatose 6-phosphate ⇌ ADP + H+ + D-Tagatose 1,6-biphosphate in the cytosol. ATP:D-tagatose-6-phosphate 1-phosphotransferase (EC 2.7.1.11, 2.7.1.144, 2.7.1.56), encoded by ((1612_._27_._peg_._2139 or 1612_._27_._peg_._923) and 1612_._27_._peg_._2125) or 1612_._27_._peg_._2114 or 1612_._27_._peg_._1547 or 1612_._27_._peg_._1384.
- ITP + D-Tagatose 6-phosphate ⇌ H+ + IDP + D-Tagatose 1,6-biphosphate in the cytosol. ITP:D-Tagatose 6-phosphate 1-phosphotransferase (EC 2.7.1.11), encoded by 1612_._27_._peg_._1547.
- D-Tagatose 1,6-biphosphate ⇌ Glycerone-phosphate + Glyceraldehyde3-phosphate in the cytosol. D-tagatose 1,6-bisphosphate D-glyceraldehyde-3-phosphate-lyase (glycerone-phosphate-forming) (EC 4.1.2.40), encoded by 1612_._27_._peg_._922.
- H2O + Manninotriose → Galactose + Melibiose in the cytosol. rxn03838 (EC 3.2.1.22), encoded by 1612_._27_._peg_._1016.

Subsystem: Galactose metabolism